One subsystem of SRR22360825_bin.2 (ParkinsonLab/Chicken_microbiome), a genome-scale metabolic model of an organism or community that the file does not name: 13 reactions and 3 genes.

1. Adenosine:phosphate alpha-D-ribosyltransferase, EC 2.4.2.1
   Phosphate + Adenosine <-> Adenine + Ribose 1-phosphate  (cytosol)
   Genes: k141_141960_3310_2621

2. Deoxyadenosine:orthophosphate ribosyltransferase, EC 2.4.2.1
   Phosphate + Deoxyadenosine <-> Adenine + deoxyribose-1-phosphate  (cytosol)
   Genes: k141_141960_3310_2621

3. Deoxyguanosine:orthophosphate ribosyltransferase, EC 2.4.2.1
   Phosphate + Deoxyguanosine <-> Guanine + deoxyribose-1-phosphate  (cytosol)
   Genes: k141_141960_3310_2621

4. GMP:diphosphate 5-phospho-alpha-D-ribosyltransferase, EC 2.4.2.22
   PRPP + Guanine -> H+ + PPi + GMP  (cytosol)
   Genes: k141_144605_167_703

5. guanosine:phosphate alpha-D-ribosyltransferase, EC 2.4.2.1
   Phosphate + Guanosine <-> Ribose 1-phosphate + Guanine  (cytosol)
   Genes: k141_141960_3310_2621

6. inosine:phosphate alpha-D-ribosyltransferase, EC 2.4.2.1
   Phosphate + Inosine <-> Ribose 1-phosphate + HYXN  (cytosol)
   Genes: k141_141960_3310_2621

7. Deoxyinosine:orthophosphate ribosyltransferase, EC 2.4.2.1
   Phosphate + Deoxyinosine <-> HYXN + deoxyribose-1-phosphate  (cytosol)
   Genes: k141_141960_3310_2621

8. deoxyuridine:orthophosphate 2-deoxy-D-ribosyltransferase, EC 2.4.2.1
   Phosphate + Deoxyuridine <-> deoxyribose-1-phosphate + Uracil  (cytosol)
   Genes: k141_141960_3310_2621

9. purine-nucleoside:phosphate ribosyltransferase, EC 2.4.2.1
   Phosphate + Nebularine <-> Ribose 1-phosphate + Purine  (cytosol)
   Genes: k141_141960_3310_2621

10. N-Ribosylnicotinamide:orthophosphate ribosyltransferase, EC 2.4.2.1
   Phosphate + N-Ribosylnicotinamide -> H+ + Ribose 1-phosphate + Nicotinamide  (cytosol)
   Genes: k141_141960_3310_2621

11. Nicotinate D-ribonucleoside:orthophosphate ribosyltransferase, EC 2.4.2.1
   Phosphate + Nicotinate D-ribonucleoside -> H+ + Ribose 1-phosphate + Niacin  (cytosol)
   Genes: k141_141960_3310_2621

12. Xanthosine:orthophosphate ribosyltransferase, EC 2.4.2.1
   Phosphate + Xanthosine -> Ribose 1-phosphate + XAN  (cytosol)
   Genes: k141_141960_3310_2621

13. XMP:pyrophosphate phosphoribosyltransferase, EC 2.4.2.22
   PRPP + XAN -> H+ + PPi + XMP  (cytosol)
   Genes: k141_144605_167_703 or k141_36974_253_822

Subsystem: xanthine and xanthosine salvage